Pyrimidine metabolism in Lactobacillus johnsonii (strain FI9785)
Subsystem of Path2Models BMID000000141107, a genome-scale metabolic model of Lactobacillus johnsonii (strain FI9785). It holds 58 reactions and 59 genes.
The model assigns no subsystems; reactions are grouped by the KEGG pathway of their KEGG reaction, so a group may be only a fragment of its pathway. Arrows are two-way because the pipeline did not curate directions.

- UDP + ADP <-> ATP + UMP(2-) in the intracellular. ATP:UMP phosphotransferase (EC 2.7.4.14, 2.7.4.22, 2.7.4.25, 2.7.4.4), encoded by FI9785_768 or FI9785_1120.
- uracil + 5-phosphoribosyl diphosphate <-> diphosphate(3-) + UMP(2-) in the intracellular. UMP:diphosphate phospho-alpha-D-ribosyltransferase (EC 2.4.2.9), encoded by FI9785_1275 or FI9785_919 or FI9785_924 or MetaCyc_GJ95_857_MONOMER or MetaCyc_GJ95_862_MONOMER.
- orotate + 5-phosphoribosyl diphosphate <-> diphosphate(3-) + orotidine 5'-phosphate(3-) in the intracellular. Orotidine-5'-phosphate:diphosphate phospho-alpha-D-ribosyl-transferase (EC 2.4.2.10), encoded by FI9785_916 or MetaCyc_GJ95_854_MONOMER.
- H(+) + orotidine 5'-phosphate(3-) <-> CO(2) + UMP(2-) in the intracellular. orotidine-5'-phosphate carboxy-lyase (UMP-forming) (EC 4.1.1.23), encoded by FI9785_917 or MetaCyc_GJ95_855_MONOMER.
- H(+) + ADP + UMP(2-) <-> uridine + ATP in the intracellular. ATP:uridine 5'-phosphotransferase (EC 2.7.1.48), encoded by FI9785_626.
- 2 H(+) + UDP + UMP(2-) <-> UTP (3-) + uridine in the intracellular. UTP:uridine 5'-phosphotransferase (EC 2.7.1.48), encoded by FI9785_626.
- H(+) + uridine + GTP <-> H(+) + GDP(2-) + UMP(2-) in the intracellular. GTP:uridine 5'-phosphotransferase (EC 2.7.1.48), encoded by FI9785_626.
- H(+) + cytidine + GTP <-> H(+) + GDP(2-) + CMP in the intracellular. GTP:cytidine 5'-phosphotransferase (EC 2.7.1.-, 2.7.1.48), encoded by FI9785_626.
- 2 H(+) + UMP(2-) + IDP <-> uridine + ITP(3-) in the intracellular. ITP:uridine 5'-phosphotransferase (EC 2.7.1.48), encoded by FI9785_626.
- 2 H(+) + CMP + IDP <-> cytidine + ITP(3-) in the intracellular. ITP:cytidine 5'-phosphotransferase (EC 2.7.1.48), encoded by FI9785_626.
- H(+) + CMP + ADP <-> ATP + cytidine in the intracellular. ATP:cytidine 5'-phosphotransferase (EC 2.7.1.-, 2.7.1.48, 2.7.1.76), encoded by FI9785_626.
- 2 H(+) + UDP + CMP <-> UTP (3-) + cytidine in the intracellular. UTP:cytidine 5'-phosphotransferase (EC 2.7.1.48), encoded by FI9785_626.
- H(+) + CMP + dADP <-> dATP + cytidine in the intracellular. dATP:cytidine 5'-phosphotransferase (EC 2.7.1.48), encoded by FI9785_626.
- 2 H(+) + CMP + dGDP <-> cytidine + dGTP(3-) in the intracellular. dGTP:cytidine 5'-phosphotransferase (EC 2.7.1.48), encoded by FI9785_626.
- 2 H(+) + dTDP + CMP <-> cytidine + dTTP(3-) in the intracellular. dTTP:cytidine 5'-phosphotransferase (EC 2.7.1.48), encoded by FI9785_626.
- 2 H(+) + CMP + dCDP <-> cytidine + dCTP(3-) in the intracellular. dCTP:cytidine 5'-phosphotransferase (EC 2.7.1.48), encoded by FI9785_626.
- 2 H(+) + CMP + dUDP <-> cytidine + dUTP(3-) in the intracellular. dUTP:cytidine 5'-phosphotransferase (EC 2.7.1.48), encoded by FI9785_626.
- H(+) + H2O + cytidine <-> NH4(+) + uridine in the intracellular. Cytidine aminohydrolase (EC 3.5.4.5), no gene assigned.
- 2 H(+) + CTP(3-) + ADP + phosphate <-> UTP (3-) + NH4(+) + ATP in the intracellular. UTP:ammonia ligase (ADP-forming) (EC 6.3.4.2), encoded by FI9785_299.
- H(+) + H2O + dCMP(2-) <-> NH4(+) + dUMP in the intracellular. dCMP aminohydrolase (EC 3.5.4.12, 3.5.4.14), encoded by FI9785_275.
- H2O + dUTP(3-) <-> H(+) + diphosphate(3-) + dUMP in the intracellular. dUTP nucleotidohydrolase (EC 3.6.1.19, 3.6.1.23), encoded by FI9785_415 or FI9785_499 or MetaCyc_GJ95_354_MONOMER.
- dUDP + ADP <-> dUMP + ATP in the intracellular. ATP:dUMP phosphotransferase (EC 2.7.4.14, 2.7.4.22, 2.7.4.25, 2.7.4.4, 2.7.4.9, 2.7.4.-), encoded by FI9785_450.
- H(+) + dUMP + ADP <-> ATP + 2'-deoxyuridine in the intracellular. ATP:deoxyuridine 5'-phosphotransferase (EC 2.7.1.21, 2.7.1.76), encoded by FI9785_1279.
- (6R)-5,10-methylenetetrahydrofolate + dUMP <-> dTMP + dihydrofolate(2-) in the intracellular. 5,10-Methylenetetrahydrofolate:dUMP C-methyltransferase (EC 2.1.1.45), encoded by FI9785_796 or MetaCyc_GJ95_736_MONOMER.
- dTDP + ADP <-> dTMP + ATP in the intracellular. ATP:dTMP phosphotransferase (EC 2.7.4.12, 2.7.4.9), encoded by FI9785_450.
- H(+) + dTMP + ADP <-> ATP + thymidine in the intracellular. ATP:thymidine 5'-phosphotransferase (EC 2.7.1.21), encoded by FI9785_1279.
- thymidine + nucleobase <-> 2'-deoxynucleoside + thymine in the intracellular. Nucleoside:purine(pyrimidine) deoxy-D-ribosyltransferase (EC 2.4.2.6), encoded by FI9785_192.
- thymidine + phosphate <-> thymine + 2-deoxy-alpha-D-ribose 1-phosphate(2-) in the intracellular. thymidine:phosphate deoxy-alpha-D-ribosyltransferase (EC 2.4.2.2, 2.4.2.4), no gene assigned.
- diphosphate(3-) + A 3'-phosphopolynucleotide <-> UTP (3-) + A 3'-phosphopolynucleotide in the intracellular. UTP:RNA uridylyltransferase (EC 2.7.7.48, 2.7.7.52, 2.7.7.6), encoded by FI9785_298 or FI9785_350 or FI9785_351 or FI9785_383 or FI9785_723.
- A 3'-phosphopolynucleotide + CTP(3-) <-> diphosphate(3-) + A 3'-phosphopolynucleotide in the intracellular. CTP:RNA cytidylyltransferase (DNA-directed) (EC 2.7.7.48, 2.7.7.6), encoded by FI9785_298 or FI9785_350 or FI9785_351 or FI9785_383 or FI9785_723.
- diphosphate(3-) + DNA <-> dCTP(3-) + DNA in the intracellular. Deoxycytidine triphosphate:DNA deoxynucleotidyltransferase (DNA-directed) (EC 2.7.7.7), encoded by FI9785_1131 or FI9785_1202 or FI9785_1322 or FI9785_1446 or FI9785_1583 or FI9785_446 or FI9785_452 or FI9785_64 or FI9785_774.
- 2 H(+) + dCDP + UMP(2-) <-> uridine + dCTP(3-) in the intracellular. dCTP:uridine 5'-phosphotransferase (EC 2.7.1.48), encoded by FI9785_626.
- thioredoxin + CTP(3-) <-> thioredoxin disulfide + H2O + dCTP(3-) in the intracellular. 2'-Deoxyuridine 5'-triphosphate:oxydized-thioredoxin 2'-oxidoreductase (EC 1.17.4.2), encoded by FI9785_204.
- thioredoxin + UDP <-> thioredoxin disulfide + H2O + dUDP in the intracellular. 2'-Deoxyuridine 5'-diphosphate:oxidized-thioredoxin 2'-oxidoreductase (EC 1.17.4.1), encoded by FI9785_1634 or MetaCyc_GJ95_1600_MONOMER.
- 2 H(+) + dUDP + UMP(2-) <-> uridine + dUTP(3-) in the intracellular. dUTP:uridine 5'-phosphotransferase (EC 2.7.1.48), encoded by FI9785_626.
- thioredoxin disulfide + H2O + dUTP(3-) <-> UTP (3-) + thioredoxin in the intracellular. 2'-Deoxyuridine 5'-triphosphate:oxydized-thioredoxin 2'-oxidoreductase (EC 1.17.4.2), encoded by FI9785_204.
- H(+) + thioredoxin disulfide + NADPH <-> thioredoxin + NADP(+) in the intracellular. NADPH:oxidized-thioredoxin oxidoreductase (EC 1.6.4.5, 1.8.1.9), encoded by FI9785_1351 or FI9785_517.
- thioredoxin + CDP <-> thioredoxin disulfide + H2O + dCDP in the intracellular. 2'-Deoxycytidine diphosphate:oxidized-thioredoxin 2'-oxidoreductase (EC 1.17.4.1), encoded by FI9785_1634.
- dCDP + ADP <-> dCMP(2-) + ATP in the intracellular. ATP:dCMP phosphotransferase (EC 2.7.4.14, 2.7.4.25, 2.7.4.-), encoded by FI9785_1120.
- H2O + dCDP <-> H(+) + dCMP(2-) + phosphate in the intracellular. dCDP nucleotidohydrolase (EC 3.6.1.12, 3.6.1.15, 3.6.1.19, 3.6.1.6, 3.6.1.9), encoded by FI9785_1120.
- 2 H(+) + CTP(3-) + ADP + L-glutamate + phosphate <-> UTP (3-) + H2O + ATP + L-glutamine zwitterion in the intracellular. UTP:L-glutamine amido-ligase (ADP-forming) (EC 6.3.4.2), encoded by FI9785_299 or MetaCyc_GJ95_237_MONOMER.
- H2O + 2 ATP + L-glutamine zwitterion + bicarbonate <-> 2 H(+) + carbamoyl phosphate(2-) + 2 ADP + L-glutamate + phosphate in the intracellular. hydrogen-carbonate:L-glutamine amido-ligase (ADP-forming, carbamate-phosphorylating) (EC 6.3.5.5), encoded by FI9785_922 or FI9785_923 or FI9785_997 or FI9785_998 or MetaCyc_GJ95_860_MONOMER or MetaCyc_GJ95_861_MONOMER or MetaCyc_GJ95_933_MONOMER or MetaCyc_GJ95_934_MONOMER.
- H(+) + N-carbamoyl-L-aspartate(2-) + phosphate <-> carbamoyl phosphate(2-) + L-aspartate(1-) in the intracellular. carbamoyl-phosphate:L-aspartate carbamoyltransferase (EC 2.1.3.2), encoded by FI9785_920 or MetaCyc_GJ95_858_MONOMER.
- H(+) + diphosphate(3-) + UMP(2-) <-> UTP (3-) + H2O in the intracellular. Uridine triphosphate pyrophosphohydrolase (EC 3.1.3.31, 3.1.4.1, 3.6.1.19, 3.6.1.23, 3.6.1.8, 3.6.1.9), encoded by FI9785_499.
- H(+) + dADP + UMP(2-) <-> dATP + uridine in the intracellular. dATP:uridine 5'-phosphotransferase (EC 2.7.1.48), encoded by FI9785_626.
- 2 H(+) + dGDP + UMP(2-) <-> uridine + dGTP(3-) in the intracellular. dGTP:uridine 5'-phosphotransferase (EC 2.7.1.48), encoded by FI9785_626.
- 2 H(+) + dTDP + UMP(2-) <-> uridine + dTTP(3-) in the intracellular. dTTP:uridine 5'-phosphotransferase (EC 2.7.1.48), encoded by FI9785_626.
- diphosphate(3-) + DNA <-> dTTP(3-) + DNA in the intracellular. deoxythymidine triphosphate:DNA deoxynucleotidyltransferase (DNA-directed) (EC 2.7.7.7), encoded by FI9785_1131 or FI9785_1202 or FI9785_1322 or FI9785_1446 or FI9785_1583 or FI9785_446 or FI9785_452 or FI9785_64 or FI9785_774.
- uridine + phosphate <-> uracil + alpha-D-ribose 1-phosphate(2-) in the intracellular. Uridine:phosphate alpha-D-ribosyltransferase (EC 2.4.2.2, 2.4.2.3), no gene assigned.
- H2O + pseudouridine 5'-phosphate(2-) <-> uracil + D-ribose 5-phosphate in the intracellular. uracil hydro-lyase (adding D-ribose 5-phosphate;pseudouridine-5'-phosphate-forming) (EC 3.2.-.-, 4.2.1.70), encoded by MetaCyc_GJ95_327_MONOMER or MetaCyc_GJ95_721_MONOMER or MetaCyc_GJ95_1181_MONOMER.
- orotate + succinate(2-) <-> (S)-dihydroorotate + fumarate(2-) in the intracellular. (S)-dihydroorotate:fumarate oxidoreductase (EC 1.3.98.1), encoded by FI9785_918.
- H2O + (S)-dihydroorotate <-> H(+) + N-carbamoyl-L-aspartate(2-) in the intracellular. (S)-dihydroorotate amidohydrolase (EC 3.5.2.3), encoded by FI9785_921 or MetaCyc_GJ95_859_MONOMER.
- orotate + a quinol <-> a quinone + (S)-dihydroorotate in the intracellular. (S)-dihydroorotate:quinone oxidoreductase (EC 1.3.5.2), encoded by FI9785_918.
- H(+) + NADH(2-) + orotate <-> (S)-dihydroorotate + NAD(+) in the intracellular. (S)-dihydroorotate:NAD+ oxidoreductase (EC 1.3.1.14, 1.3.3.2, 1.3.99.11), encoded by FI9785_918.
- CDP + ADP <-> ATP + CMP in the intracellular. ATP:CMP phosphotransferase (EC 2.7.4.14, 2.7.4.25, 2.7.4.3), encoded by FI9785_1120.
- H2O + 2',3'-cyclic UMP <-> H(+) + 3'-UMP in the intracellular. 2',3'-Cyclic UMP 3'-nucleotidohydrolase (EC 3.1.4.16), encoded by FI9785_1134.
- H2O + 2',3'-cyclic CMP <-> H(+) + 3'-CMP in the intracellular. 2',3'-Cyclic CMP 3'-nucleotidohydrolase (EC 3.1.4.16), encoded by FI9785_1134.
- H(+) + pseudouridine 5'-phosphate(2-) + ADP <-> ATP + pseudouridine in the intracellular. ATP:pseudouridine 5'-phosphotransferase (EC 2.7.1.83), no gene assigned.

Genes: FI9785_1634, MetaCyc_GJ95_1600_MONOMER, FI9785_768, FI9785_1120, FI9785_922, FI9785_923, FI9785_997, FI9785_998, MetaCyc_GJ95_860_MONOMER, MetaCyc_GJ95_861_MONOMER, MetaCyc_GJ95_933_MONOMER, MetaCyc_GJ95_934_MONOMER, FI9785_920, MetaCyc_GJ95_858_MONOMER, FI9785_921, MetaCyc_GJ95_859_MONOMER, FI9785_918, FI9785_916, MetaCyc_GJ95_854_MONOMER, FI9785_298, FI9785_350, FI9785_351, FI9785_383, FI9785_723, FI9785_299, MetaCyc_GJ95_237_MONOMER, FI9785_1275, FI9785_919, FI9785_924, MetaCyc_GJ95_857_MONOMER, MetaCyc_GJ95_862_MONOMER, FI9785_626, FI9785_1351, FI9785_517, FI9785_204, FI9785_1131, FI9785_1202, FI9785_1322, FI9785_1446, FI9785_1583, FI9785_446, FI9785_452, FI9785_64, FI9785_774, FI9785_275, FI9785_415, FI9785_499, MetaCyc_GJ95_354_MONOMER, FI9785_450, FI9785_1279, FI9785_796, MetaCyc_GJ95_736_MONOMER, FI9785_192, FI9785_917, MetaCyc_GJ95_855_MONOMER, FI9785_1134, MetaCyc_GJ95_327_MONOMER, MetaCyc_GJ95_721_MONOMER, MetaCyc_GJ95_1181_MONOMER